One subsystem of KBase model GCF_000738435.1, a genome-scale metabolic model of Planktomarina temperata RCA23: 7 reactions and 11 genes.
The model file names no subsystems; reactions are grouped by the subsystem or pathway that their identifiers have in BiGG, VMH, KEGG or MetaCyc, so a group may be only a fragment of its pathway.

reaction | equation | compartment | EC | gene rule | PMID
1D-myo-Inositol 3-phosphate phosphohydrolase | H2O + Inositol 3-phosphate -> Phosphate + L-Inositol | cytosol | 3.1.3.25 | RCA23_RS05045 | -
myo-Inositol:NAD+ 2-oxidoreductase | NAD + L-Inositol <-> NADH + H+ + 2-Inosose | cytosol | 1.1.1.18 | RCA23_RS01465 and RCA23_RS01475 and RCA23_RS08355 and RCA23_RS08345 and RCA23_RS06205 and RCA23_RS01435 | -
ATP:D-glucose 6-phosphotransferase | ATP + D-Glucose <-> ADP + H+ + D-glucose-6-phosphate | cytosol | 2.7.1.1, 2.7.1.2 | RCA23_RS08995 | -
dTDP-6-deoxy-L-mannose:NADP+ 4-oxidoreductase | NADP + dTDP-rhamnose <-> NADPH + H+ + dTDP-4-oxo-L-rhamnose | cytosol | 1.1.1.133 | RCA23_RS03615 | -
dTDP-4-dehydro-6-deoxy-D-glucose 3,5-epimerase | dTDP-4-oxo-6-deoxy-D-glucose <-> dTDP-4-oxo-L-rhamnose | cytosol | 5.1.3.13 | RCA23_RS03625 | -
dTTP:alpha-D-glucose-1-phosphate thymidylyltransferase | Glucose-1-phosphate + TTP -> PPi + dTDPglucose | cytosol | 2.7.7.24 | - | -
dTDPglucose 4,6-hydro-lyase | dTDPglucose -> H2O + dTDP-4-oxo-6-deoxy-D-glucose | cytosol | 4.2.1.46 | RCA23_RS03620 | -

Subsystem: Streptomycin biosynthesis